Urea cycle in Staphylococcus aureus M0108
Subsystem of AGORA2 Staphylococcus aureus M0108, a genome-scale metabolic model of Staphylococcus aureus M0108, version 2.01. It holds 6 reactions and 7 genes.

- Acetyl-CoA + L-glutamate -> N-acetyl-L-glutamate(2-) + Coenzyme A + proton in the cytosol. N-acetylglutamate synthase (EC 2.3.1.1), encoded by 1158510.3.120_19_1.peg or 1158510.3.120_19_1.peg. MetaNetX MNXR30582.
- N(2)-acetyl-L-ornithine + Water <-> Acetate + Ornithine in the cytosol. Acetylornithine deacetylase, reversible (EC 3.5.1.14, 3.5.1.16), encoded by 1158510.3.122.peg or 1158510.3.846.peg. MetaNetX MNXR30607.
- Carbamoyl phosphate + Ornithine <-> L-citrulline + proton + hydrogenphosphate in the cytosol. ornithine carbamoyltransferase (EC 2.1.3.3), encoded by 1158510.3.1110_21.peg or 1158510.3.2563_21.peg. MetaNetX MNXR51003.
- 2-acetamido-5-oxopentanoate + Nicotinamide adenine dinucleotide phosphate + hydrogenphosphate <-> N-acetyl-L-gamma-glutamyl phosphate(3-) + proton + Nicotinamide adenine dinucleotide phosphate - reduced in the cytosol. N-acetyl-g-glutamyl-phosphate reductase (EC 1.2.1.38), encoded by 1158510.3.119.peg. MetaNetX MNXR571.
- L-arginine + Water -> Ornithine + Urea in the cytosol. Arginase (EC 3.5.3.1), encoded by UG3_RS14550. Rhea 20572; KEGG R00551; MetaNetX MNXR95945.
- S-Adenosylmethioninamine + Putrescine -> 5-Methylthioadenosine + proton + Spermidine in the cytosol. Spermidine Synthase (EC 2.5.1.16), no gene assigned. KEGG R01920; MetaNetX MNXR95860.

Genes: 1158510.3.120_19_1.peg, 1158510.3.122.peg, 1158510.3.846.peg, 1158510.3.119.peg, UG3_RS14550, 1158510.3.1110_21.peg, 1158510.3.2563_21.peg